1496.3076.PATRIC.KEGGprot.bhi (csbl/cdifficile_diet_interactions): Pantothenate and CoA biosynthesis
Organism: an organism or community that the file does not name
14 reactions and 13 genes.
The model file names no subsystems; reactions are grouped by the subsystem or pathway that their identifiers have in BiGG, VMH, KEGG or MetaCyc, so a group may be only a fragment of its pathway.
The model names genes by KEGG entries, such as cdc:CD196_3346. These are probably homologs, not this organism's own genes.

reaction | equation | compartment | EC | gene rule | PMID
rxn02128_c: ATP:pantothenate 4'-phosphotransferase | Pantetheine + ATP <=> Phosphopantetheine + ADP + H+ | cytosol | 2.7.1.33, 2.7.1.34 | cdc:CD196_3346 | -
rxn32643_c: Pantetheine-Phosphate Adenylyltransferase | ATP + Phosphopantetheine => PPi + Dephospho-CoA | cytosol | 2.7.7.3 | cdf:CD630_25580 | -
rxn33067_c: Dephospho-Coa Kinase | ATP + Dephospho-CoA => ADP + CoA + H+ | cytosol | 2.7.1.24 | cdc:CD196_0987 or svi:Svir_25920 | -
rxn03047_c: ATP:pantothenate 4'-phosphotransferase | N-Pantothenoylcysteine + ATP <=> ADP + H+ + (R)-4'-Phosphopantothenoyl-L-cysteine | cytosol | 2.7.1.33 | cdc:CD196_3346 | -
rxn02341_c: N-[(R)-4'-Phosphopantothenoyl]-L-cysteine carboxy-lyase | (R)-4'-Phosphopantothenoyl-L-cysteine + H+ => CO2 + Phosphopantetheine | cytosol | 4.1.1.36 | cdf:CD630_25870 or gac:GACE_1883 | -
rxn37906_c: (R)-Pantoate:NADP+ 2-oxidoreductase | Pantoate + NADP <=> NADPH + H+ + 2-Dehydropantoate | cytosol | 1.1.1.169 | cdf:CD630_01880 | -
rxn30578_c: 3-CH3-2-OXOBUTANOATE-OH-CH3-XFER-RXN | 3-Methyl-2-oxobutanoate + H2O + 5-10-Methylenetetrahydrofolate <=> 2-Dehydropantoate + Tetrahydrofolate | cytosol | 2.1.2.11 | cdf:CD630_15130 or cdc:CD196_1385 | -
rxn33164_c: Acetolactate Synthase | 2 Pyruvate + H+ => CO2 + ALCTT | cytosol | 2.2.1.6 | cdf:CD630_15660 | -
rxn33637_c: 2,3-Dihydroxy-3-Methylbutanoate:Nadp+ Oxidoreductase (Isomerizing) | ALCTT + NADPH + H+ <=> 2,3-Dihydroxy-isovalerate + NADP | cytosol | 1.1.1.86 | cdc:CD196_1436 | -
rxn32553_c: 2,3-Dihydroxy-3-methylbutanoate hydro-lyase | 2,3-Dihydroxy-isovalerate => H2O + 3-Methyl-2-oxobutanoate | cytosol | 4.2.1.9 | cdc:CD196_1884 | -
rxn06023_c: CoA:apo-[acyl-carrier-protein] pantetheinephosphotransferase | apo-ACP + CoA <=> Adenosine 3-5-bisphosphate + ACP | cytosol | 2.7.8.-, 2.7.8.7 | cdc:CD196_3256 | -
R03018_c: ATP:pantothenate 4-phosphotransferase | PAN [extracellular] + H2O [cytosol] + ATP [cytosol] => ADP [cytosol] + Phosphate [cytosol] + H+ [cytosol] + PAN [cytosol] | several | - | - | -
rxn12510_c: ATP:pantothenate 4'-phosphotransferase | PAN + ATP <=> ADP + H+ + 4-phosphopantothenate | cytosol | 2.7.1.33 | cdc:CD196_3346 | -
rxn09177_c: (R)-4'-Phosphopantothenate:L-Cysteine Ligase | 4-phosphopantothenate + CTP + L-Cysteine => CMP + PPi + 2 H+ + (R)-4'-Phosphopantothenoyl-L-cysteine | cytosol | 6.3.2.5 | cdf:CD630_25870 or gac:GACE_1883 | -

Genes: cdf:CD630_25870, gac:GACE_1883, cdc:CD196_3346, cdc:CD196_1436, cdf:CD630_15130, cdc:CD196_1385, cdf:CD630_01880, cdc:CD196_0987, svi:Svir_25920, cdf:CD630_25580, cdf:CD630_15660, cdc:CD196_3256, cdc:CD196_1884